pyrimidine ribonucleosides salvage I in an organism or community that the file does not name
Subsystem of output_orthofinder_from_sf301 (PaulineGHG/aucomana), a genome-scale metabolic model of an organism or community that the file does not name. It holds 3 reactions and 2 genes.

1. cytidine/deoxycytidine deaminase (CYTIDEAM2-RXN)
   H+ + cytidine + H2O -> uridine + ammonium  (cytosol)
   Genes: c2675

2. uridine/cytidine kinase (URIDINEKIN-RXN)
   ATP + uridine -> H+ + UMP + ADP  (cytosol)
   Genes: c2593

3. uridine/cytidine kinase (CYTIKIN-RXN)
   cytidine + ATP -> CMP + ADP + H+  (cytosol)
   Genes: c2593

Genes: c2675, c2593